A KEGG organism pathway
Organism: Mesorhizobium sp. WSM4904 (Prokaryotes > Bacteria > Alphaproteobacteria > Mesorhizobium)
Projected from a reference pathway through KEGG orthologs, so not all of it need apply to this organism.
Only part of this genome's gene assignments is listed here.

## Reaction sequence 1 (genes listed for only part of it)
Step 1: L-Glutamate => N-Acetyl-L-glutamate. Reaction R00259.
Step 2: N-Acetyl-L-glutamate => N-Acetyl-L-glutamate 5-phosphate. ATP + N-Acetyl-L-glutamate <=> ADP + N-Acetyl-L-glutamate 5-phosphate (R02649, EC 2.7.2.8). Catalysed by acetylglutamate kinase: argB (QAZ47_03245).
Step 3: N-Acetyl-L-glutamate 5-phosphate => N-Acetyl-L-glutamate 5-semialdehyde. N-Acetyl-L-glutamate 5-semialdehyde + Orthophosphate + NADP+ <=> N-Acetyl-L-glutamate 5-phosphate + NADPH + H+ (R03443, EC 1.2.1.38). Catalysed by N-acetyl-gamma-glutamyl-phosphate reductase: argC (QAZ47_22010).
Step 4: N-Acetyl-L-glutamate 5-semialdehyde => N-Acetylornithine. Reaction R02283.
Step 5: N-Acetylornithine => L-Ornithine. N-Acetylornithine + H2O <=> Acetate + L-Ornithine (R00669, EC 3.5.1.16). Catalysed by acetylornithine deacetylase: QAZ47_06525.

## Reaction sequence 2 (genes listed for only part of it)
Step 1: Ammonia => L-Glutamine. ATP + L-Glutamate + Ammonia <=> ADP + Orthophosphate + L-Glutamine (R00253, EC 6.3.1.2). Catalysed by glutamine synthetase: glnA (QAZ47_21060), QAZ47_30650.
Step 2: L-Glutamine => Carbamoyl phosphate. 2 ATP + L-Glutamine + HCO3- + H2O <=> 2 ADP + Orthophosphate + L-Glutamate + Carbamoyl phosphate (R00575, EC 6.3.5.5). Catalysed by carbamoyl-phosphate synthase large subunit: carB (QAZ47_13505); carbamoyl-phosphate synthase small subunit: carA (QAZ47_13580).
Step 3: Carbamoyl phosphate => L-Citrulline. Carbamoyl phosphate + L-Ornithine <=> Orthophosphate + L-Citrulline (R01398, EC 2.1.3.3). Catalysed by ornithine carbamoyltransferase: argF (QAZ47_28010), argF (QAZ47_31800).
Step 4: L-Citrulline => N-(L-Arginino)succinate. Reaction R01954.
Step 5: N-(L-Arginino)succinate => L-Arginine. N-(L-Arginino)succinate <=> Fumarate + L-Arginine (R01086, EC 4.3.2.1). Catalysed by argininosuccinate lyase: argH (QAZ47_09365).
Step 6: L-Arginine => CO2 + Ammonia. Reaction R13308.

## Further reactions
  N-Acetyl-L-citrulline => L-Citrulline. N-Acetyl-L-citrulline + H2O <=> Acetate + L-Citrulline (R09107, EC 3.5.1.16). Catalysed by acetylornithine deacetylase: QAZ47_06525.
  L-Arginine => L-Ornithine + Urea. L-Arginine + H2O <=> L-Ornithine + Urea (R00551, EC 3.5.3.1). Catalysed by arginase: rocF (QAZ47_04245).
  L-Glutamine => Ammonia. L-Glutamine + H2O <=> L-Glutamate + Ammonia (R00256, EC 3.5.1.2, 6.3.5.5). Catalysed by glutaminase: QAZ47_21790; carbamoyl-phosphate synthase large subunit: carB; carbamoyl-phosphate synthase small subunit: carA; phosphoribosylformylglycinamidine synthase subunit PurQ / glutaminase: purQ (QAZ47_19510).
  Urea-1-carboxylate => CO2. Urea-1-carboxylate + H2O <=> 2 CO2 + 2 Ammonia (R00005, EC 3.5.1.54). Catalysed by allophanate hydrolase: atzF (QAZ47_09870).
  Urea => Ammonia + HCO3-. Urea + 2 H2O <=> HCO3- + 2 Ammonia (R13420, EC 3.5.1.5). Catalysed by urease subunit alpha: ureC (QAZ47_02345); urease subunit gamma: QAZ47_02375.

This pathway is Arginine biosynthesis - Mesorhizobium sp. WSM4904.
KEGG pathway mews00220
Class: Metabolism > Amino acid metabolism

## Modules complete in this genome
  Ornithine biosynthesis, glutamate => ornithine (M00028)
